Biosynthesis of secondary metabolites - Cupriavidus metallidurans (part 3 of 3)
KEGG pathway rme01110
Organism: Cupriavidus metallidurans (Prokaryotes > Bacteria > Betaproteobacteria > Cupriavidus)
Derived from the reference map by orthology, which does not show that the pathway is active here.

## Further reactions
- Phosphatidate <=> 1-Acyl-sn-glycerol 3-phosphate. Phosphatidate + CoA <=> 1-Acyl-sn-glycerol 3-phosphate + Acyl-CoA (R02241, EC 2.3.1.51). Catalysed by 1-acyl-sn-glycerol-3-phosphate acyltransferase: plsC (Rmet_0444), plsC (Rmet_2738).
- Phosphatidylcholine <=> 1,2-Diacyl-sn-glycerol. Phosphatidylcholine + H2O <=> 1,2-Diacyl-sn-glycerol + Choline phosphate (R01312, EC 3.1.4.3). Catalysed by phospholipase C: plcN (Rmet_4192), plcN2 (Rmet_4624).
- 1,2-Diacyl-sn-glycerol <=> Phosphatidate. ATP + 1,2-Diacyl-sn-glycerol <=> ADP + Phosphatidate (R02240, EC 2.7.1.107). Catalysed by diacylglycerol kinase (ATP): dgkA (Rmet_0903).
- Phosphatidylethanolamine <=> 1,2-Diacyl-sn-glycerol. Phosphatidylethanolamine + H2O <=> 1,2-Diacyl-sn-glycerol + Ethanolamine phosphate (R02052, EC 3.1.4.3). Catalysed by phospholipase C: plcN, plcN2.
- ADP <=> ATP. ATP + NDP <=> ADP + Nucleoside triphosphate (R00331, EC 2.7.4.6). Catalysed by nucleoside-diphosphate kinase: ndk (Rmet_2110).
- L-Glutamate 5-semialdehyde <=> L-Glutamyl 5-phosphate. L-Glutamate 5-semialdehyde + Orthophosphate + NADP+ <=> L-Glutamyl 5-phosphate + NADPH + H+ (R03313, EC 1.2.1.41). Catalysed by glutamate-5-semialdehyde dehydrogenase: proA (Rmet_2970).
- N-Acetyl-L-glutamate 5-semialdehyde <=> N-Acetyl-L-glutamate 5-phosphate. N-Acetyl-L-glutamate 5-semialdehyde + Orthophosphate + NADP+ <=> N-Acetyl-L-glutamate 5-phosphate + NADPH + H+ (R03443, EC 1.2.1.38). Catalysed by N-acetyl-gamma-glutamyl-phosphate reductase: argC1 (Rmet_0148), argC1 (Rmet_1768).
- S-Adenosylmethioninamine + Putrescine <=> Spermidine. S-Adenosylmethioninamine + Putrescine <=> 5'-Methylthioadenosine + Spermidine (R01920, EC 2.5.1.16). Catalysed by spermidine synthase: speE (Rmet_2981), Rmet_3461, Rmet_4527, Rmet_4663.
- L-Ornithine <=> L-Proline. L-Ornithine <=> L-Proline + Ammonia (R00671, EC 4.3.1.12). Catalysed by ornithine cyclodeaminase: arcB (Rmet_0586).
- sn-Glycerol 3-phosphate <=> Glycerone phosphate. sn-Glycerol 3-phosphate + NAD+ <=> Glycerone phosphate + NADH + H+ (R00842, EC 1.1.1.94). Catalysed by glycerol-3-phosphate dehydrogenase (NAD(P)+): gpsA (Rmet_0255).
- sn-Glycerol 3-phosphate <=> Glycerone phosphate. sn-Glycerol 3-phosphate + NADP+ <=> Glycerone phosphate + NADPH + H+ (R00844, EC 1.1.1.94). Catalysed by glycerol-3-phosphate dehydrogenase (NAD(P)+): gpsA.
- sn-Glycerol 3-phosphate <=> Glycerone phosphate. sn-Glycerol 3-phosphate + FAD <=> Glycerone phosphate + FADH2 (R00848, EC 1.1.5.3). Catalysed by glycerol-3-phosphate dehydrogenase: glpD (Rmet_2239), Rmet_5444.
- sn-Glycerol 3-phosphate <=> 1-Acyl-sn-glycerol 3-phosphate. Acyl phosphate + sn-Glycerol 3-phosphate <=> 1-Acyl-sn-glycerol 3-phosphate + Orthophosphate (R12241, EC 2.3.1.275). Catalysed by acyl phosphate:glycerol-3-phosphate acyltransferase: Rmet_0517.
- D-Ribulose 5-phosphate <=> D-Xylulose 5-phosphate (R01529, EC 5.1.3.1). Catalysed by ribulose-phosphate 3-epimerase: cbbE1 (Rmet_1510), cbbE2 (Rmet_3176).
- 2-Polyprenyl-6-methoxyphenol <=> 2-Polyprenyl-6-methoxy-1,4-benzoquinone. 2-Polyprenyl-6-methoxyphenol + Oxygen <=> 2-Polyprenyl-6-methoxy-1,4-benzoquinone + H2O (R08773, EC 1.14.13.-). Catalysed by 2-octaprenyl-6-methoxyphenol hydroxylase: ubiH.
- 2-Polyprenyl-6-methoxy-1,4-benzoquinone <=> 2-Polyprenyl-3-methyl-6-methoxy-1,4-benzoquinone. 2-Polyprenyl-6-methoxy-1,4-benzoquinone + S-Adenosyl-L-methionine <=> 2-Polyprenyl-3-methyl-6-methoxy-1,4-benzoquinone + S-Adenosyl-L-homocysteine (R08774). Catalysed by demethylmenaquinone methyltransferase / 2-methoxy-6-polyprenyl-1,4-benzoquinol methylase: ubiE.
- 2-Polyprenyl-3-methyl-6-methoxy-1,4-benzoquinone <=> 2-Polyprenyl-3-methyl-5-hydroxy-6-methoxy-1,4-benzoquinone. 2-Polyprenyl-3-methyl-6-methoxy-1,4-benzoquinone + Reduced acceptor + Oxygen <=> 2-Polyprenyl-3-methyl-5-hydroxy-6-methoxy-1,4-benzoquinone + Acceptor + H2O (R08775, EC 1.14.13.-). Catalysed by 3-demethoxyubiquinol 3-hydroxylase: Rmet_3138.
- D-Fructose 1,6-bisphosphate <=> Glycerone phosphate + D-Glyceraldehyde 3-phosphate (R01068, EC 4.1.2.13). Catalysed by fructose-bisphosphate aldolase, class II: cbbA3 (Rmet_0503), cbbA1 (Rmet_1492), cbbA2 (Rmet_1518).
- D-Glyceraldehyde 3-phosphate <=> Glycerone phosphate (R01015, EC 5.3.1.1). Catalysed by triosephosphate isomerase (TIM): cbbJ2 (Rmet_0925), cbbJ1 (Rmet_1520).
- D-Glyceraldehyde 3-phosphate <=> 3-Phospho-D-glyceroyl phosphate. D-Glyceraldehyde 3-phosphate + Orthophosphate + NAD+ <=> 3-Phospho-D-glyceroyl phosphate + NADH + H+ (R01061, EC 1.2.1.12). Catalysed by glyceraldehyde 3-phosphate dehydrogenase (phosphorylating): cbbG1 (Rmet_1515), cbbG2 (Rmet_2979).
- D-Glyceraldehyde 3-phosphate + D-Fructose 6-phosphate <=> D-Erythrose 4-phosphate + D-Xylulose 5-phosphate. D-Fructose 6-phosphate + D-Glyceraldehyde 3-phosphate <=> D-Erythrose 4-phosphate + D-Xylulose 5-phosphate (R01067, EC 2.2.1.1). Catalysed by transketolase: cbbT1 (Rmet_1513), cbbT2 (Rmet_2980).
- D-Glyceraldehyde 3-phosphate + Sedoheptulose 7-phosphate <=> D-Xylulose 5-phosphate + D-Ribose 5-phosphate. Sedoheptulose 7-phosphate + D-Glyceraldehyde 3-phosphate <=> D-Ribose 5-phosphate + D-Xylulose 5-phosphate (R01641, EC 2.2.1.1). Catalysed by transketolase: cbbT1, cbbT2.
- D-Ribose 5-phosphate <=> 5-Phospho-alpha-D-ribose 1-diphosphate. ATP + D-Ribose 5-phosphate <=> AMP + 5-Phospho-alpha-D-ribose 1-diphosphate (R01049, EC 2.7.6.1). Catalysed by ribose-phosphate pyrophosphokinase: prs (Rmet_0289).
- D-Ribose 5-phosphate <=> D-Ribulose 5-phosphate (R01056, EC 5.3.1.6). Catalysed by ribose 5-phosphate isomerase A: cbbI1 (Rmet_1521), cbbI2 (Rmet_2088).
- D-Glyceraldehyde 3-phosphate + Sedoheptulose 7-phosphate <=> D-Erythrose 4-phosphate + D-Fructose 6-phosphate. Sedoheptulose 7-phosphate + D-Glyceraldehyde 3-phosphate <=> D-Erythrose 4-phosphate + D-Fructose 6-phosphate (R08575, EC 2.2.1.2). Catalysed by transaldolase: talB (Rmet_2089).
- D-Fructose 6-phosphate <=> D-Fructose 1,6-bisphosphate. D-Fructose 1,6-bisphosphate + H2O <=> D-Fructose 6-phosphate + Orthophosphate (R00762, EC 3.1.3.11). Catalysed by fructose-1,6-bisphosphatase I / sedoheptulose-1,7-bisphosphatase: cbbF2 (Rmet_1511); fructose-1,6-bisphosphatase I: cbbF3 (Rmet_0875), cbbF1 (Rmet_1507).
- L-2-Aminoadipate <=> 2-Oxoadipate. L-2-Aminoadipate + 2-Oxoglutarate <=> 2-Oxoadipate + L-Glutamate (R01939, EC 2.6.1.39). Catalysed by 2-aminoadipate transaminase: Rmet_2513, Rmet_5576.
- 2-Oxoadipate <=> Glutaryl-CoA. 2-Oxoadipate + CoA + NAD+ <=> Glutaryl-CoA + CO2 + NADH + H+ (R01933, EC 1.2.1.-). Catalysed by dihydrolipoyl dehydrogenase: lpdA, odhL, Rmet_2398, lpdA2; 2-oxoglutarate dehydrogenase E2 component (dihydrolipoamide succinyltransferase): sucB.
- Glutaryl-CoA <=> Crotonoyl-CoA. Glutaryl-CoA + Electron-transferring flavoprotein <=> Crotonoyl-CoA + Reduced electron-transferring flavoprotein + CO2 (R02488, EC 1.3.8.6). Catalysed by glutaryl-CoA dehydrogenase: gcdH (Rmet_2653).
- Indole <=> L-Tryptophan. L-Serine + Indole <=> L-Tryptophan + H2O (R00674, EC 4.2.1.20). Catalysed by tryptophan synthase alpha chain: trpA; tryptophan synthase beta chain: trpB.
- S-Adenosyl-L-methionine <=> S-Adenosylmethioninamine. S-Adenosyl-L-methionine + H+ <=> S-Adenosylmethioninamine + CO2 (R00178, EC 4.1.1.50). Catalysed by S-adenosylmethionine decarboxylase: speH (Rmet_3457).
- L-Arginine <=> Urea + L-Ornithine. L-Arginine + H2O <=> L-Ornithine + Urea (R00551, EC 3.5.3.1). Catalysed by arginase: Rmet_3926.
- L-Arginine <=> Agmatine. L-Arginine <=> Agmatine + CO2 (R00566, EC 4.1.1.19). Catalysed by arginine decarboxylase: ldcC (Rmet_2754).
- Prephenate <=> 3-(4-Hydroxyphenyl)pyruvate. Prephenate + NAD+ <=> 3-(4-Hydroxyphenyl)pyruvate + CO2 + NADH + H+ (R01728, EC 1.3.1.12). Catalysed by prephenate dehydrogenase: tyrA (Rmet_0718).
- Isocitrate <=> Oxalosuccinate. Isocitrate + NADP+ <=> Oxalosuccinate + NADPH + H+ (R01899, EC 1.1.1.42). Catalysed by isocitrate dehydrogenase: icd (Rmet_2895), icdA (Rmet_3729).
- Oxalosuccinate <=> 2-Oxoglutarate. Oxalosuccinate <=> 2-Oxoglutarate + CO2 (R00268, EC 1.1.1.42). Catalysed by isocitrate dehydrogenase: icd, icdA.
- (S)-Malate <=> Oxaloacetate. (S)-Malate + Quinone <=> Oxaloacetate + Hydroquinone (R00361, EC 1.1.5.4). Catalysed by malate dehydrogenase (quinone): mqo (Rmet_4340).
- (S)-Malate <=> Fumarate. (S)-Malate <=> Fumarate + H2O (R01082, EC 4.2.1.2). Catalysed by fumarate hydratase, class I: fumA (Rmet_2273); fumarate hydratase subunit alpha: fumA (Rmet_5472); fumarate hydratase subunit beta: fumB (Rmet_5471).
- D-Glucose 1-phosphate <=> alpha-D-Glucose 6-phosphate (R00959, EC 5.4.2.2). Catalysed by phosphomannomutase / phosphoglucomutase: cpsG.
- alpha-D-Glucose 6-phosphate <=> beta-D-Glucose 6-phosphate (R02739, EC 5.3.1.9). Catalysed by glucose-6-phosphate isomerase: pgi (Rmet_1879).
- beta-D-Glucose 6-phosphate <=> D-Glucono-1,5-lactone 6-phosphate. beta-D-Glucose 6-phosphate + NADP+ <=> D-Glucono-1,5-lactone 6-phosphate + NADPH + H+ (R02736, EC 1.1.1.363, 1.1.1.49). Catalysed by glucose-6-phosphate 1-dehydrogenase: zwf (Rmet_5801).
- D-Glucono-1,5-lactone 6-phosphate <=> 6-Phospho-D-gluconate. D-Glucono-1,5-lactone 6-phosphate + H2O <=> 6-Phospho-D-gluconate (R02035, EC 3.1.1.31). Catalysed by 6-phosphogluconolactonase: Rmet_5800.
- beta-D-Glucose 6-phosphate <=> D-Glucono-1,5-lactone 6-phosphate. beta-D-Glucose 6-phosphate + NAD+ <=> D-Glucono-1,5-lactone 6-phosphate + NADH + H+ (R10907, EC 1.1.1.363). Catalysed by glucose-6-phosphate 1-dehydrogenase: zwf.
- alpha-D-Glucose 6-phosphate <=> beta-D-Fructose 6-phosphate (R02740, EC 5.3.1.9). Catalysed by glucose-6-phosphate isomerase: pgi.
- alpha-D-Glucose 6-phosphate <=> D-Fructose 6-phosphate (R13199, EC 5.3.1.9). Catalysed by glucose-6-phosphate isomerase: pgi.
- D-Glucose 1-phosphate <=> D-Glucose 6-phosphate (R08639, EC 5.4.2.2). Catalysed by phosphomannomutase / phosphoglucomutase: cpsG.
- D-Glucose 6-phosphate <=> D-Glucose. ATP + D-Glucose <=> ADP + D-Glucose 6-phosphate (R00299, EC 2.7.1.2). Catalysed by glucokinase: glk (Rmet_5799).
- D-Gluconic acid <=> 6-Phospho-D-gluconate. ATP + D-Gluconic acid <=> ADP + 6-Phospho-D-gluconate (R01737, EC 2.7.1.12). Catalysed by gluconokinase: gntK (Rmet_1046).
- D-Glucose 6-phosphate <=> D-Fructose 6-phosphate (R00771, EC 5.3.1.9). Catalysed by glucose-6-phosphate isomerase: pgi.
- 1D-myo-Inositol 3-phosphate <=> myo-Inositol. 1D-myo-Inositol 3-phosphate + H2O <=> myo-Inositol + Orthophosphate (R01187, EC 3.1.3.25). Catalysed by myo-inositol-1(or 4)-monophosphatase: suhB (Rmet_1078).
- L-Homoserine <=> O-Succinyl-L-homoserine. Succinyl-CoA + L-Homoserine <=> CoA + O-Succinyl-L-homoserine (R01777, EC 2.3.1.46). Catalysed by homoserine O-acetyltransferase/O-succinyltransferase: metX (Rmet_0143), Rmet_4720.
- Succinate <=> Succinyl-CoA. ATP + Succinate + CoA <=> ADP + Orthophosphate + Succinyl-CoA (R00405, EC 6.2.1.5). Catalysed by succinyl-CoA synthetase alpha subunit: sucD (Rmet_0470), sucD1 (Rmet_4358); succinyl-CoA synthetase beta subunit: sucC (Rmet_0469), sucC1 (Rmet_4359).
- Succinate <=> Fumarate. Quinone + Succinate <=> Hydroquinone + Fumarate (R02164, EC 1.3.5.1). Catalysed by succinate dehydrogenase flavoprotein subunit: sdhA (Rmet_2484); succinate dehydrogenase iron-sulfur subunit: sdhB (Rmet_2483); succinate dehydrogenase cytochrome b subunit: sdhC (Rmet_2486); succinate dehydrogenase membrane anchor subunit: sdhD (Rmet_2485).
- Succinate <=> Succinyl-CoA. Succinyl-CoA + Acetate <=> Acetyl-CoA + Succinate (R10343, EC 2.8.3.18). Catalysed by succinyl-CoA:acetate CoA-transferase: ygfH (Rmet_4895).
- L-Threonine <=> Glycine. L-Threonine <=> Glycine + Acetaldehyde (R00751, EC 4.1.2.48). Catalysed by threonine aldolase: ltaA (Rmet_0809).
- L-Threonine <=> 2-Oxobutanoate. L-Threonine <=> 2-Oxobutanoate + Ammonia (R00996, EC 4.3.1.19). Catalysed by threonine dehydratase: ilvA, Rmet_5602.
- beta-Citronellol <=> (R)-(+)-Citronellal. beta-Citronellol + NAD+ <=> (R)-(+)-Citronellal + NADH + H+ (R10125, EC 1.1.1.-). Catalysed by citronellol/citronellal dehydrogenase: Rmet_5502.
- Penicillin <=> 6-Aminopenicillanate. Penicillin + H2O <=> Carboxylate + 6-Aminopenicillanate (R02170, EC 3.5.1.11). Catalysed by penicillin G amidase: Rmet_1578, Rmet_5635.
- Fe-coproporphyrin III <=> Coproporphyrin III. Fe-coproporphyrin III + 2 H+ <=> Coproporphyrin III + Fe2+ (R11329, EC 4.99.1.9). Catalysed by protoporphyrin/coproporphyrin ferrochelatase: hemH.
- Aminofructose 6-phosphate <=> Iminoerythrose 4-phosphate. Aminofructose 6-phosphate + D-Ribose 5-phosphate <=> Iminoerythrose 4-phosphate + Sedoheptulose 7-phosphate (R06590, EC 2.2.1.1). Catalysed by transketolase: cbbT1, cbbT2.
- AMP <=> ADP. ATP + AMP <=> 2 ADP (R00127, EC 2.7.4.3). Catalysed by adenylate kinase: adk (Rmet_0532).
- IMP <=> 1-(5'-Phosphoribosyl)-5-formamido-4-imidazolecarboxamide. IMP + H2O <=> 1-(5'-Phosphoribosyl)-5-formamido-4-imidazolecarboxamide (R01127, EC 3.5.4.10). Catalysed by phosphoribosylaminoimidazolecarboxamide formyltransferase / IMP cyclohydrolase: purH (Rmet_0427).
- IMP <=> Xanthosine 5'-phosphate. IMP + NAD+ + H2O <=> Xanthosine 5'-phosphate + NADH + H+ (R01130, EC 1.1.1.205). Catalysed by IMP dehydrogenase: guaB (Rmet_1461).
- Xanthosine 5'-phosphate <=> Xanthine. Xanthosine 5'-phosphate + Diphosphate <=> Xanthine + 5-Phospho-alpha-D-ribose 1-diphosphate (R02142, EC 2.4.2.8). Catalysed by hypoxanthine phosphoribosyltransferase: hpt (Rmet_3095).
- Xanthosine 5'-phosphate <=> Xanthosine. Xanthosine 5'-phosphate + H2O <=> Xanthosine + Orthophosphate (R02719, EC 3.1.3.5). Catalysed by 5'/3'-nucleotidase: surE (Rmet_2118), surE (Rmet_4019).
- Xanthosine <=> Xanthine. Xanthosine + Orthophosphate <=> Xanthine + alpha-D-Ribose 1-phosphate (R02297, EC 2.4.2.1). Catalysed by purine/pyrimidine-nucleoside phosphorylase: Rmet_2901.
- L-Asparagine <=> L-Aspartate. L-Asparagine + H2O <=> L-Aspartate + Ammonia (R00485, EC 3.5.1.1, 3.5.1.38). Catalysed by L-asparaginase: ansB (Rmet_1980); glutamin-(asparagin-)ase: ansB; L-asparaginase / beta-aspartyl-peptidase: ansB (Rmet_1406).
- Sulfate <=> Adenylyl sulfate. ATP + Sulfate <=> Diphosphate + Adenylyl sulfate (R00529, EC 2.7.7.4). Catalysed by sulfate adenylyltransferase subunit 1: cysN (Rmet_2812); sulfate adenylyltransferase subunit 2: cysD (Rmet_2813).
- N-Acetylornithine <=> L-Ornithine. N-Acetylornithine + H2O <=> Acetate + L-Ornithine (R00669, EC 3.5.1.16). Catalysed by acetylornithine deacetylase: dapE (Rmet_1610), argE1 (Rmet_1956).
- (S)-Lactate <=> Pyruvate. (S)-Lactate + NAD+ <=> Pyruvate + NADH + H+ (R00703, EC 1.1.1.27). Catalysed by L-lactate dehydrogenase: ldh (Rmet_0559).
- Ethanol <=> Acetaldehyde. Ethanol + NAD+ <=> Acetaldehyde + NADH + H+ (R00754, EC 1.1.1.1). Catalysed by alcohol dehydrogenase: Rmet_5102; S-(hydroxymethyl)glutathione dehydrogenase / alcohol dehydrogenase: Rmet_0545, frmA (Rmet_4784); alcohol dehydrogenase, propanol-preferring: adh (Rmet_1093), Rmet_5545; alcohol / (R,R)-butanediol / aldehyde dehydrogenase: adh.
- 5-Phosphoribosylamine <=> 5-Phospho-alpha-D-ribose 1-diphosphate. 5-Phosphoribosylamine + Diphosphate + L-Glutamate <=> L-Glutamine + 5-Phospho-alpha-D-ribose 1-diphosphate + H2O (R01072, EC 2.4.2.14). Catalysed by amidophosphoribosyltransferase: purF (Rmet_2460).
- L-Leucine <=> 4-Methyl-2-oxopentanoate. L-Leucine + 2-Oxoglutarate <=> 4-Methyl-2-oxopentanoate + L-Glutamate (R01090, EC 2.6.1.42). Catalysed by branched-chain amino acid aminotransferase: ilvE.
- Butanoyl-CoA <=> Crotonoyl-CoA. Butanoyl-CoA + FAD <=> FADH2 + Crotonoyl-CoA (R01175, EC 1.3.8.1, 1.3.8.7). Catalysed by butyryl-CoA dehydrogenase: Rmet_0108; acyl-CoA dehydrogenase: Rmet_0845, Rmet_0968, Rmet_1814, Rmet_2199, ivd (Rmet_2530), ivd1 (Rmet_2531), Rmet_3412, Rmet_3899, Rmet_4075, Rmet_4410, acdA (Rmet_4458), Rmet_4574, Rmet_4575, Rmet_4613, Rmet_5143, Rmet_5357, Rmet_5358, Rmet_5507, Rmet_5837.
- Phenyllactate <=> Phenylpyruvate. Phenyllactate + NAD+ <=> Phenylpyruvate + NADH + H+ (R01370, EC 1.1.1.237). Catalysed by hydroxycarboxylate dehydrogenase B: ybiC (Rmet_1634).
- Phenyllactate <=> Phenylpyruvate. Phenyllactate + NADP+ <=> Phenylpyruvate + NADPH + H+ (R01371, EC 1.1.1.237). Catalysed by hydroxycarboxylate dehydrogenase B: ybiC.
- beta-D-Glucose <=> beta-D-Glucose 6-phosphate. ATP + beta-D-Glucose <=> ADP + beta-D-Glucose 6-phosphate (R01600, EC 2.7.1.2). Catalysed by glucokinase: glk.
- Apo-[acyl-carrier protein] <=> Acyl-carrier protein. CoA + Apo-[acyl-carrier protein] <=> Adenosine 3',5'-bisphosphate + Acyl-carrier protein (R01625, EC 2.7.8.7). Catalysed by holo-[acyl-carrier protein] synthase: acpS (Rmet_2414).
- alpha-D-Glucose <=> alpha-D-Glucose 6-phosphate. ATP + alpha-D-Glucose <=> ADP + alpha-D-Glucose 6-phosphate (R01786, EC 2.7.1.2). Catalysed by glucokinase: glk.
- (S)-3-Hydroxybutanoyl-CoA <=> Acetoacetyl-CoA. (S)-3-Hydroxybutanoyl-CoA + NAD+ <=> Acetoacetyl-CoA + NADH + H+ (R01975, EC 1.1.1.35). Catalysed by 3-hydroxyacyl-CoA dehydrogenase / enoyl-CoA hydratase / 3-hydroxybutyryl-CoA epimerase: Rmet_5511.
- N-Acetylornithine <=> N-Acetyl-L-glutamate 5-semialdehyde. N-Acetylornithine + 2-Oxoglutarate <=> N-Acetyl-L-glutamate 5-semialdehyde + L-Glutamate (R02283, EC 2.6.1.11). Catalysed by acetylornithine/N-succinyldiaminopimelate aminotransferase: argD (Rmet_2862).
- Prunasin <=> Mandelonitrile. Prunasin + H2O <=> Mandelonitrile + D-Glucose (R02558, EC 3.2.1.21). Catalysed by beta-glucosidase: bglX.
- (R,R)-Butane-2,3-diol <=> (R)-Acetoin. (R,R)-Butane-2,3-diol + NAD+ <=> (R)-Acetoin + NADH + H+ (R02946, EC 1.1.1.4). Catalysed by alcohol / (R,R)-butanediol / aldehyde dehydrogenase: adh.
- Prunasin <=> Amygdalin. Prunasin + D-Glucose <=> Amygdalin + H2O (R02985, EC 3.2.1.21). Catalysed by beta-glucosidase: bglX.
- (S)-3-Hydroxybutanoyl-CoA <=> Crotonoyl-CoA. (S)-3-Hydroxybutanoyl-CoA <=> Crotonoyl-CoA + H2O (R03026, EC 4.2.1.17). Catalysed by enoyl-CoA hydratase: paaF (Rmet_3162); 3-hydroxyacyl-CoA dehydrogenase / enoyl-CoA hydratase / 3-hydroxybutyryl-CoA epimerase: Rmet_5511.
- (S)-2-Methylbutanoyl-CoA <=> 2-Methylbut-2-enoyl-CoA. (S)-2-Methylbutanoyl-CoA + Acceptor <=> 2-Methylbut-2-enoyl-CoA + Reduced acceptor (R03172, EC 1.3.8.1, 1.3.8.7). Catalysed by butyryl-CoA dehydrogenase: Rmet_0108; acyl-CoA dehydrogenase: Rmet_0845, Rmet_0968, Rmet_1814, Rmet_2199, ivd, ivd1, Rmet_3412, Rmet_3899, Rmet_4075, Rmet_4410, acdA, Rmet_4574, Rmet_4575, Rmet_4613, Rmet_5143, Rmet_5357, Rmet_5358, Rmet_5507, Rmet_5837.
- Links (S)-2-Methylbutanoyl-CoA and CoA. (S)-2-Methylbutanoyl-CoA + Enzyme N6-(dihydrolipoyl)lysine <=> CoA + [Dihydrolipoyllysine-residue (2-methylpropanoyl)transferase] S-(2-methylbutanoyl)dihydrolipoyllysine (R03174, EC 2.3.1.168). Catalysed by 2-oxoisovalerate dehydrogenase E2 component (dihydrolipoyl transacylase): Rmet_4132.
- (R)-3-(4-Hydroxyphenyl)lactate <=> 3-(4-Hydroxyphenyl)pyruvate. (R)-3-(4-Hydroxyphenyl)lactate + NAD+ <=> 3-(4-Hydroxyphenyl)pyruvate + NADH + H+ (R03337, EC 1.1.1.237). Catalysed by hydroxycarboxylate dehydrogenase B: ybiC.
- (R)-3-(4-Hydroxyphenyl)lactate <=> 3-(4-Hydroxyphenyl)pyruvate. (R)-3-(4-Hydroxyphenyl)lactate + NADP+ <=> 3-(4-Hydroxyphenyl)pyruvate + NADPH + H+ (R03339, EC 1.1.1.237). Catalysed by hydroxycarboxylate dehydrogenase B: ybiC.
- 5-Phosphoribosylamine <=> 5'-Phosphoribosylglycinamide. ATP + 5-Phosphoribosylamine + Glycine <=> ADP + Orthophosphate + 5'-Phosphoribosylglycinamide (R04144, EC 6.3.4.13). Catalysed by phosphoribosylamine---glycine ligase: purD (Rmet_0784).
- 5'-Phosphoribosylglycinamide <=> 5'-Phosphoribosyl-N-formylglycinamide. 10-Formyltetrahydrofolate + 5'-Phosphoribosylglycinamide <=> Tetrahydrofolate + 5'-Phosphoribosyl-N-formylglycinamide (R04325, EC 2.1.2.2). Catalysed by phosphoribosylglycinamide formyltransferase 1: purN (Rmet_2878).
- 5'-Phosphoribosyl-N-formylglycinamide <=> 2-(Formamido)-N1-(5'-phosphoribosyl)acetamidine. ATP + 5'-Phosphoribosyl-N-formylglycinamide + L-Glutamine + H2O <=> ADP + Orthophosphate + 2-(Formamido)-N1-(5'-phosphoribosyl)acetamidine + L-Glutamate (R04463, EC 6.3.5.3). Catalysed by phosphoribosylformylglycinamidine synthase: purL (Rmet_1870).
- 2-(Formamido)-N1-(5'-phosphoribosyl)acetamidine <=> Aminoimidazole ribotide. ATP + 2-(Formamido)-N1-(5'-phosphoribosyl)acetamidine <=> ADP + Orthophosphate + Aminoimidazole ribotide (R04208, EC 6.3.3.1). Catalysed by phosphoribosylformylglycinamidine cyclo-ligase: purM (Rmet_2911).
- Aminoimidazole ribotide <=> 5-Carboxyamino-1-(5-phospho-D-ribosyl)imidazole. ATP + Aminoimidazole ribotide + HCO3- <=> ADP + Orthophosphate + 5-Carboxyamino-1-(5-phospho-D-ribosyl)imidazole (R07404, EC 6.3.4.18). Catalysed by 5-(carboxyamino)imidazole ribonucleotide synthase: purK (Rmet_0506).
- 5-Carboxyamino-1-(5-phospho-D-ribosyl)imidazole <=> 1-(5-Phospho-D-ribosyl)-5-amino-4-imidazolecarboxylate (R07405, EC 5.4.99.18). Catalysed by 5-(carboxyamino)imidazole ribonucleotide mutase: purE (Rmet_0505).
- 1-(5-Phospho-D-ribosyl)-5-amino-4-imidazolecarboxylate <=> 1-(5'-Phosphoribosyl)-5-amino-4-(N-succinocarboxamide)-imidazole. ATP + 1-(5-Phospho-D-ribosyl)-5-amino-4-imidazolecarboxylate + L-Aspartate <=> ADP + Orthophosphate + 1-(5'-Phosphoribosyl)-5-amino-4-(N-succinocarboxamide)-imidazole (R04591, EC 6.3.2.6). Catalysed by phosphoribosylaminoimidazole-succinocarboxamide synthase: purC (Rmet_0504).
- 1-(5'-Phosphoribosyl)-5-amino-4-(N-succinocarboxamide)-imidazole <=> 1-(5'-Phosphoribosyl)-5-amino-4-imidazolecarboxamide. 1-(5'-Phosphoribosyl)-5-amino-4-(N-succinocarboxamide)-imidazole <=> Fumarate + 1-(5'-Phosphoribosyl)-5-amino-4-imidazolecarboxamide (R04559, EC 4.3.2.2). Catalysed by adenylosuccinate lyase: purB (Rmet_2956).
- 1-(5'-Phosphoribosyl)-5-amino-4-imidazolecarboxamide <=> 1-(5'-Phosphoribosyl)-5-formamido-4-imidazolecarboxamide. 10-Formyltetrahydrofolate + 1-(5'-Phosphoribosyl)-5-amino-4-imidazolecarboxamide <=> Tetrahydrofolate + 1-(5'-Phosphoribosyl)-5-formamido-4-imidazolecarboxamide (R04560, EC 2.1.2.3). Catalysed by phosphoribosylaminoimidazolecarboxamide formyltransferase / IMP cyclohydrolase: purH.
- 5'-Phosphoribosylglycinamide <=> 5'-Phosphoribosyl-N-formylglycinamide. Formate + ATP + 5'-Phosphoribosylglycinamide <=> ADP + Orthophosphate + 5'-Phosphoribosyl-N-formylglycinamide (R06974, EC 6.3.1.21). Catalysed by phosphoribosylglycinamide formyltransferase 2: purT (Rmet_1820).
- (2S,3S)-3-Hydroxy-2-methylbutanoyl-CoA <=> 2-Methylacetoacetyl-CoA. (2S,3S)-3-Hydroxy-2-methylbutanoyl-CoA + NAD+ <=> 2-Methylacetoacetyl-CoA + NADH + H+ (R04203, EC 1.1.1.35). Catalysed by 3-hydroxyacyl-CoA dehydrogenase / enoyl-CoA hydratase / 3-hydroxybutyryl-CoA epimerase: Rmet_5511.
- (2S,3S)-3-Hydroxy-2-methylbutanoyl-CoA <=> 2-Methylbut-2-enoyl-CoA. (2S,3S)-3-Hydroxy-2-methylbutanoyl-CoA <=> 2-Methylbut-2-enoyl-CoA + H2O (R04204, EC 4.2.1.17). Catalysed by enoyl-CoA hydratase: paaF; 3-hydroxyacyl-CoA dehydrogenase / enoyl-CoA hydratase / 3-hydroxybutyryl-CoA epimerase: Rmet_5511.
- 2-Octaprenyl-6-methoxy-1,4-benzoquinone <=> 2-Octaprenyl-3-methyl-6-methoxy-1,4-benzoquinone. 2-Octaprenyl-6-methoxy-1,4-benzoquinone + S-Adenosyl-L-methionine <=> 2-Octaprenyl-3-methyl-6-methoxy-1,4-benzoquinone + S-Adenosyl-L-homocysteine (R04990). Catalysed by demethylmenaquinone methyltransferase / 2-methoxy-6-polyprenyl-1,4-benzoquinol methylase: ubiE.
- 2-Octaprenyl-3-methyl-5-hydroxy-6-methoxy-1,4-benzoquinone <=> Ubiquinone-8. 2-Octaprenyl-3-methyl-5-hydroxy-6-methoxy-1,4-benzoquinone + S-Adenosyl-L-methionine <=> Ubiquinone-8 + S-Adenosyl-L-homocysteine (R05614, EC 2.1.1.64). Catalysed by 2-polyprenyl-6-hydroxyphenyl methylase / 3-demethylubiquinone-9 3-methyltransferase: ubiG.
- Diplopterol <=> Squalene. Squalene + H2O <=> Diplopterol (R07323, EC 4.2.1.129). Catalysed by squalene-hopene/tetraprenyl-beta-curcumene cyclase: sqhC (Rmet_4148), shc (Rmet_4403).
- Ethanol <=> Acetaldehyde. Ethanol + Ubiquinone <=> Acetaldehyde + Ubiquinol (R09479, EC 1.1.5.5). Catalysed by alcohol dehydrogenase (quinone), cytochrome c subunit: Rmet_2502.
- Dihydro-heme d1 <=> Heme d1. Dihydro-heme d1 + Acceptor <=> Heme d1 + Reduced acceptor (R12698). Catalysed by dihydro-heme d1 dehydrogenase: nirN (Rmet_3169).
- UDP-glucose <=> D-Glucose 1-phosphate. UTP + D-Glucose 1-phosphate <=> Diphosphate + UDP-glucose (R00289, EC 2.7.7.9). Catalysed by UTP--glucose-1-phosphate uridylyltransferase: galU (Rmet_2631).
- UDP-glucose <=> alpha,alpha'-Trehalose 6-phosphate. UDP-glucose + alpha-D-Glucose 6-phosphate <=> UDP + alpha,alpha'-Trehalose 6-phosphate (R02737, EC 2.4.1.15). Catalysed by trehalose 6-phosphate synthase: otsA (Rmet_0357).
- alpha,alpha'-Trehalose 6-phosphate <=> alpha,alpha-Trehalose. alpha,alpha'-Trehalose 6-phosphate + H2O <=> alpha,alpha-Trehalose + Orthophosphate (R02778, EC 3.1.3.12). Catalysed by trehalose 6-phosphate phosphatase: otsB (Rmet_0355).
- (S)-3-Methyl-2-oxopentanoic acid + Enzyme N6-(lipoyl)lysine <=> [Dihydrolipoyllysine-residue (2-methylpropanoyl)transferase] S-(2-methylbutanoyl)dihydrolipoyllysine + CO2 (R04225, EC 1.2.4.4). Catalysed by 2-oxoisovalerate dehydrogenase E1 component subunit alpha: pdhA (Rmet_4134); 2-oxoisovalerate dehydrogenase E1 component subunit beta: pdhB (Rmet_4133).
- Prephytoene diphosphate <=> all-trans-Phytoene + Diphosphate (R07270, EC 2.5.1.32). Catalysed by 15-cis-phytoene synthase: Rmet_1944.
- Enzyme N6-(dihydrolipoyl)lysine + NAD+ <=> Enzyme N6-(lipoyl)lysine + NADH + H+ (R07618, EC 1.8.1.4). Catalysed by dihydrolipoyl dehydrogenase: lpdA, odhL, Rmet_2398, lpdA2.

## Other genes on the map
- chrE (Rmet_6200): ChrE, involved in the processing of chromium-glutathione-complexes [K02439; EC 2.8.1.1]
- plsX (Rmet_2431): fatty acid/phospholipid synthesis protein [K03621; EC 2.3.1.274]
- Rmet_4938: conserved hypothetical protein [K24843]

## Modules complete in this genome
- Valine/isoleucine biosynthesis, pyruvate => valine / 2-oxobutanoate => isoleucine (M00019)
- Cysteine biosynthesis, serine => cysteine (M00021)
- Shikimate pathway, phosphoenolpyruvate + erythrose-4P => chorismate (M00022)
- Tryptophan biosynthesis, chorismate => tryptophan (M00023)
- Phenylalanine biosynthesis, chorismate => phenylpyruvate => phenylalanine (M00024)
- Riboflavin biosynthesis, plants and bacteria, GTP => riboflavin/FMN/FAD (M00125)
- Histidine biosynthesis, PRPP => histidine (M00026)
- Glyoxylate cycle (M00012)
- Threonine biosynthesis, aspartate => homoserine => threonine (M00018)
- Heme biosynthesis, plants and bacteria, glutamate => heme (M00121)
- Leucine biosynthesis, 2-oxoisovalerate => 2-oxoisocaproate (M00432)
- dTDP-L-Rha biosynthesis, Glc-1P => dTDP-L-Rha (M00793)
- Ubiquinone biosynthesis, O2-independent, prokaryotes, chorismate (+ polyprenyl-PP) => ubiquinol (M00989)
